One subsystem of B_thetaiotaomicron_VPI5482 (cumbof/muODE), a genome-scale metabolic model of an organism or community that the file does not name: 18 reactions and 1 gene.

1. Tryptamine:oxygen oxidoreductase(deaminating)(flavin-containing), EC 1.4.3.4
   H2O + O2 + Tryptamine → H2O2 + NH3 + Indoleacetaldehyde  (cytosol)
   Genes: NC_004663_1_547

2. Tyramine:oxygen oxidoreductase(deaminating)(flavin-containing), EC 1.4.3.4
   H2O + O2 + Tyramine → H2O2 + NH3 + 4-Hydroxyphenylacetaldehyde  (cytosol)
   Genes: NC_004663_1_547

3. Aminoacetone:oxygen oxidoreductase(deaminating)(flavin-containing), EC 1.4.3.4
   H2O + O2 + Aminoacetone → H2O2 + NH3 + 2-Oxopropanal  (cytosol)
   Genes: NC_004663_1_547

4. 4-[(1R)-2-Amino-1-hydroxyethyl]-1,2-benzenediol:oxygen oxidoreductase(deaminating)(flavin-containing), EC 1.4.3.4
   H2O + O2 + Arterenol → H2O2 + NH3 + 3,4-Dihydroxymandelaldehyde  (cytosol)
   Genes: NC_004663_1_547

5. Phenethylamine:oxygen oxidoreductase (deaminating), EC 1.4.3.4
   H2O + O2 + Phenethylamine → H2O2 + NH3 + alpha-Tolualdehyde  (cytosol)
   Genes: NC_004663_1_547

6. 5-Hydroxytryptamine:oxygen oxidoreductase(deaminating)(flavin-containing), EC 1.4.3.4
   H2O + O2 + Serotonin → H2O2 + NH3 + 5-Hydroxyindoleacetaldehyde  (cytosol)
   Genes: NC_004663_1_547

7. 4-[(1R)-1-Hydroxy-2-(methylamino)ethyl]-1,2-benzenediol:oxygen oxidoreductase(deaminating)(flavin-containing), EC 1.4.3.4
   H2O + O2 + L-Adrenaline → H2O2 + 3,4-Dihydroxymandelaldehyde + Methanamine  (cytosol)
   Genes: NC_004663_1_547

8. N-Acetylputrescine:oxygen oxidoreductase(deaminating)(flavin-containing), EC 1.4.3.4
   H2O + O2 + N-Acetylputrescine → H2O2 + NH3 + N4-Acetylaminobutanal  (cytosol)
   Genes: NC_004663_1_547

9. 4-(2-Aminoethyl)-1,2-benzenediol:oxygen oxidoreductase(deaminating)(flavin-containing), EC 1.4.3.4
   H2O + O2 + Dopamine → H2O2 + NH3 + Protocatechuatealdehyde  (cytosol)
   Genes: NC_004663_1_547

10. N-Methylhistamine:oxygen oxidoreductase (deaminating) (copper-containing), EC 1.4.3.4
   H2O + O2 + 3-Methylhistamine → H2O2 + NH3 + Methylimidazoleacetaldehyde  (cytosol)
   Genes: NC_004663_1_547

11. 3-Methoxytyramine:oxygen oxidoreductase (deaminating) (copper-containing), EC 1.4.3.4
   H2O + O2 + 3-Methoxytyramine → H2O2 + NH3 + 3-Methoxy-4-hydroxyphenylacetaldehyde  (cytosol)
   Genes: NC_004663_1_547

12. L-Normetanephrine:oxygen oxidoreductase (deaminating) (copper-containing), EC 1.4.3.4
   H2O + O2 + L-Normetanephrine → H2O2 + NH3 + 3-Methoxy-4-hydroxyphenylglycolaldehyde  (cytosol)
   Genes: NC_004663_1_547

13. L-Metanephrine:oxygen oxidoreductase (deaminating) (flavin-containing), EC 1.4.3.4
   H2O + O2 + L-Metanephrine → H2O2 + Methanamine + 3-Methoxy-4-hydroxyphenylglycolaldehyde  (cytosol)
   Genes: NC_004663_1_547

14. 3-Hydroxykynurenamine:oxygen oxidoreductase(deaminating)(flavin-containing), EC 1.4.3.4
   O2 + 3-Hydroxykynurenamine → H2O2 + NH3 + Quinoline-4,8-diol  (cytosol)
   Genes: NC_004663_1_547

15. 5-Hydroxykynurenamine:oxygen oxidoreductase(deaminating)(flavin-containing), EC 1.4.3.4
   O2 + 5-Hydroxykynurenamine → H2O2 + NH3 + Quinoline-4,6-diol  (cytosol)
   Genes: NC_004663_1_547

16. didemethylcitalopram:oxygen oxidoreductase(deaminating)(flavin-containing), EC 1.4.3.4
   H2O + O2 + Didemethylcitalopram → H2O2 + NH3 + Citalopram aldehyde  (cytosol)
   Genes: NC_004663_1_547

17. Citalopram:oxygen oxidoreductase(deaminating)(flavin-containing), EC 1.4.3.4
   H2O + O2 + Citalopram → H2O2 + Citalopram aldehyde + (CH3)2NH  (cytosol)
   Genes: NC_004663_1_547

18. Demethylcitalopram:oxygen oxidoreductase(deaminating)(flavin-containing), EC 1.4.3.4
   H2O + O2 + Demethylcitalopram → H2O2 + Methanamine + Citalopram aldehyde  (cytosol)
   Genes: NC_004663_1_547

Subsystem: phenylethylamine degradation I